A KEGG organism pathway
Organism: Pseudomonas sp. DY-1 (Prokaryotes > Bacteria > other Gammaproteobacteria > Pseudomonas)
Projected from a reference pathway through KEGG orthologs, so not all of it need apply to this organism.
Only part of this genome's gene assignments is listed here.

Reactions:
  5-Dehydro-4-deoxy-D-glucarate <=> 2,5-Dioxopentanoate. 5-Dehydro-4-deoxy-D-glucarate <=> 2,5-Dioxopentanoate + H2O + CO2 (R02279, EC 4.2.1.41). Catalysed by 5-dehydro-4-deoxyglucarate dehydratase: kdgD (D6Z43_16760).
  D-Galactarate <=> 5-Dehydro-4-deoxy-D-glucarate. D-Galactarate <=> 5-Dehydro-4-deoxy-D-glucarate + H2O (R05608, EC 4.2.1.42). Catalysed by galactarate dehydratase: garD (D6Z43_16735).

Name of this pathway: Ascorbate and aldarate metabolism - Pseudomonas sp. DY-1
KEGG pathway psdy00053
Class: Metabolism > Carbohydrate metabolism
